Thiamine metabolism in Shewanella sediminis HAW-EB3
Subsystem of KBase model GCF_000018025.1, a genome-scale metabolic model of Shewanella sediminis HAW-EB3. It holds 5 reactions and 3 genes.
The model file names no subsystems; reactions are grouped by the subsystem or pathway that their identifiers have in BiGG, VMH, KEGG or MetaCyc, so a group may be only a fragment of its pathway.

reaction | equation | compartment | EC | gene rule | PMID
ATP:4-amino-5-hydroxymethyl-2-methylpyrimidine 5-phosphotransferase | ATP + Toxopyrimidine <-> ADP + H+ + 4-Amino-5-phosphomethyl-2-methylpyrimidine | cytosol | 2.7.1.49 | SSED_RS10455 | -
ATP:4-amino-2-methyl-5-phosphomethylpyrimidine phosphotransferase | ATP + H+ + 4-Amino-5-phosphomethyl-2-methylpyrimidine <-> ADP + 4-Amino-2-methyl-5-diphosphomethylpyrimidine | cytosol | 2.7.4.7 | SSED_RS10455 | -
2-methyl-4-amino-5-hydroxymethylpyrimidine-diphosphate:4-methyl-5-(2-phosphoethyl)-thiazole 2-methyl-4-aminopyridine-5-methenyltransferase | 4-Methyl-5--2-phosphoethyl-thiazole + 4-Amino-2-methyl-5-diphosphomethylpyrimidine <-> PPi + Thiamine phosphate | cytosol | 2.5.1.3 | SSED_RS10455 | -
ATP:thiamin-phosphate phosphotransferase | ATP + H+ + Thiamine phosphate <-> ADP + TPP | cytosol | 2.7.4.16 | SSED_RS06565 | -
1-Deoxy-D-xylulose-5-phosphate pyruvate-lyase (carboxylating) | Pyruvate + H+ + Glyceraldehyde3-phosphate -> CO2 + 1-deoxy-D-xylulose5-phosphate | cytosol | 2.2.1.7 | SSED_RS17405 | -